One subsystem of KBase model GCF_000512355.1, a genome-scale metabolic model of Legionella oakridgensis ATCC 33761 = DSM 21215: 3 reactions and 1 gene.
The model file names no subsystems; reactions are grouped by the subsystem or pathway that their identifiers have in BiGG, VMH, KEGG or MetaCyc, so a group may be only a fragment of its pathway.

- APS + trdrd => AMP + H+ + Sulfite + trdox in the cytosol. AMP,sulfite:thioredoxin-disulfide oxidoreductase(adenosine-5'-phosphosulfate-forming) (EC 1.8.4.10), encoded by LOA_RS00265.
- 3 NADPH + 3 H+ + Sulfite => 3 H2O + 3 NADP + H2S in the cytosol. hydrogen-sulfide:NADP+ oxidoreductase (EC 1.8.1.2, 1.8.2.2), no gene assigned.
- 3-phosphoadenylylsulfate + trdrd => Adenosine 3-5-bisphosphate + H+ + Sulfite + trdox in the cytosol. adenosine 3',5'-bisphosphate,sulfite:oxidized-thioredoxin oxidoreductase (3'-phosphoadenosine-5'-phosphosulfate -forming) (EC 1.8.4.8), encoded by LOA_RS00265.

Subsystem: Sulfur metabolism